Alanine, aspartate and glutamate metabolism in Limosilactobacillus reuteri
Subsystem of Lactobacillus reuteri strain MD IIE-43 (Tjmoutinho/Lactobacillus), a genome-scale metabolic model of Limosilactobacillus reuteri. It holds 11 reactions and 14 genes.
The model file names no subsystems; reactions are grouped by the subsystem or pathway that their identifiers have in BiGG, VMH, KEGG or MetaCyc, so a group may be only a fragment of its pathway.

1. Succinate-semialdehyde:NADP+ oxidoreductase, EC 1.2.1.16, 1.2.1.79
   H2O + NADP + 4-Oxobutanoate -> NADPH + Succinate + 2 H+  (cytosol)
   Genes: 1598_._283_._peg_._2070

2. N-Acetyl-L-aspartate amidohydrolase, EC 3.5.1.15
   H2O + N-Acetyl-L-aspartate <-> Acetate + L-Aspartate  (cytosol)
   Genes: 1598_._283_._peg_._1405

3. L-Aspartate:ammonia ligase (AMP-forming), EC 6.3.1.1, 6.3.5.4
   ATP + NH3 + L-Aspartate -> PPi + AMP + 2 H+ + L-Asparagine  (cytosol)
   Genes: 1598_._283_._peg_._891

4. L-Aspartate:2-oxoglutarate aminotransferase, EC 2.6.1.1
   2-Oxoglutarate + L-Aspartate <-> L-Glutamate + Oxaloacetate  (cytosol)
   Genes: 1598_._283_._peg_._1573 or 1598_._283_._peg_._1669 or 1598_._283_._peg_._1840 or 1598_._283_._peg_._339

5. L-Glutamate:ammonia ligase (ADP-forming), EC 6.3.1.2
   ATP + NH3 + L-Glutamate -> ADP + Phosphate + L-Glutamine + H+  (cytosol)
   Genes: 1598_._283_._peg_._1666

6. L-Glutamine amidohydrolase, EC 3.5.1.2, 3.5.1.38, 6.3.5.4
   H2O + L-Glutamine -> NH3 + L-Glutamate  (cytosol)
   Genes: 1598_._283_._peg_._1994

7. L-glutamate 1-carboxy-lyase (4-aminobutanoate-forming), EC 4.1.1.15
   L-Glutamate + H+ -> CO2 + GABA  (cytosol)
   Genes: 1598_._283_._peg_._744 or 1598_._283_._peg_._745

8. L-Citrulline:L-aspartate ligase (AMP-forming), EC 6.3.4.5
   ATP + L-Aspartate + Citrulline <-> PPi + AMP + 2 H+ + L-Argininosuccinate  (cytosol)
   Genes: 1598_._283_._peg_._143

9. 2-(Nomega-L-arginino)succinate arginine-lyase (fumarate-forming), EC 4.3.2.1
   L-Argininosuccinate <-> L-Arginine + Fumarate  (cytosol)
   Genes: 1598_._283_._peg_._142

10. Succinate-semialdehyde:NAD+ oxidoreductase, EC 1.2.1.16, 1.2.1.24
   H2O + NAD + 4-Oxobutanoate -> NADH + Succinate + 2 H+  (cytosol)
   Genes: 1598_._283_._peg_._2070

11. Carbon-dioxide:ammonia ligase (ADP-forming,carbamate-phosphorylating), EC 6.3.4.16, 6.3.4.16-
   H2O + 2 ATP + CO2 + NH3 <-> 2 ADP + Phosphate + 3 H+ + Carbamoylphosphate  (cytosol)
   Genes: 1598_._283_._peg_._1450

Genes: 1598_._283_._peg_._2070, 1598_._283_._peg_._142, 1598_._283_._peg_._1405, 1598_._283_._peg_._891, 1598_._283_._peg_._1666, 1598_._283_._peg_._1450, 1598_._283_._peg_._1994, 1598_._283_._peg_._1573, 1598_._283_._peg_._1669, 1598_._283_._peg_._1840, 1598_._283_._peg_._339, 1598_._283_._peg_._744, 1598_._283_._peg_._745, 1598_._283_._peg_._143